Nucleotide metabolism - Haemophilus influenzae F3031 (nontypeable)
KEGG pathway hif01232
Organism: Haemophilus influenzae F3031 (nontypeable) (Prokaryotes > Bacteria > other Gammaproteobacteria > Haemophilus)
Genes are placed on KEGG's reference pathway by orthology. The organism may not use every step.
Class: Pathway map

## Deoxyribonucleotide biosynthesis, ADP/GDP/CDP/UDP => dATP/dGTP/dCTP/dUTP (module M00053, complete in this genome)
1) ADP => dADP. dADP + Thioredoxin disulfide + H2O <=> Thioredoxin + ADP (R02017, EC 1.17.4.1). Catalysed by ribonucleoside-diphosphate reductase alpha chain: HIBPF_05820; ribonucleoside-diphosphate reductase beta chain: HIBPF_05810.
2) dADP <=> dATP. ATP + dADP <=> ADP + dATP (R01137, EC 2.7.4.6). Catalysed by nucleoside-diphosphate kinase: HIBPF_14360.
3) New starting compound: GDP => dGDP. dGDP + Thioredoxin disulfide + H2O <=> GDP + Thioredoxin (R02019, EC 1.17.4.1). Catalysed by ribonucleoside-diphosphate reductase alpha chain: HIBPF_05820; ribonucleoside-diphosphate reductase beta chain: HIBPF_05810.
4) dGDP <=> dGTP. ATP + dGDP <=> ADP + dGTP (R01857, EC 2.7.4.6). Catalysed by nucleoside-diphosphate kinase: HIBPF_14360.
5) New starting compound: CDP => dCDP. dCDP + Thioredoxin disulfide + H2O <=> Thioredoxin + CDP (R02024, EC 1.17.4.1). Catalysed by ribonucleoside-diphosphate reductase alpha chain: HIBPF_05820; ribonucleoside-diphosphate reductase beta chain: HIBPF_05810.
6) dCDP <=> dCTP. ATP + dCDP <=> ADP + dCTP (R02326, EC 2.7.4.6). Catalysed by nucleoside-diphosphate kinase: HIBPF_14360.
7) New starting compound: UDP <=> dUDP. dUDP + Thioredoxin disulfide + H2O <=> Thioredoxin + UDP (R02018, EC 1.17.4.1). Catalysed by ribonucleoside-diphosphate reductase alpha chain: HIBPF_05820; ribonucleoside-diphosphate reductase beta chain: HIBPF_05810.
8) dUDP <=> dUTP. ATP + dUDP <=> ADP + dUTP (R02331, EC 2.7.4.6). Catalysed by nucleoside-diphosphate kinase: HIBPF_14360.

## Pyrimidine deoxyribonucleotide biosynthesis, UDP => dTTP (module M00938, complete in this genome)
1) UDP <=> dUDP. Reaction R02018 (HIBPF_05820, HIBPF_05810), as in step 7 of module M00053.
2) dUDP <=> dUTP. Reaction R02331 (HIBPF_14360), as in step 8 of module M00053.
3) dUTP => dUMP. dUTP + H2O <=> dUMP + Diphosphate (R02100, EC 3.6.1.23). Catalysed by dUTP diphosphatase: HIBPF_13480.
4) dUMP => dTMP. dUMP + 5,10-Methylenetetrahydrofolate <=> Dihydrofolate + dTMP (R02101, EC 2.1.1.45). Catalysed by thymidylate synthase: HIBPF_14080.
5) dTMP => dTDP. ATP + dTMP <=> ADP + dTDP (R02094, EC 2.7.4.9). Catalysed by dTMP kinase: HIBPF_18730.
6) dTDP <=> dTTP. ATP + dTDP <=> ADP + dTTP (R02093, EC 2.7.4.6). Catalysed by nucleoside-diphosphate kinase: HIBPF_14360.

## Guanine ribonucleotide biosynthesis, IMP => GDP,GTP (module M00050, complete in this genome)
1) IMP => Xanthosine 5'-phosphate. IMP + NAD+ + H2O <=> Xanthosine 5'-phosphate + NADH + H+ (R01130, EC 1.1.1.205). Catalysed by IMP dehydrogenase: HIBPF_01600.
2) Xanthosine 5'-phosphate => GMP. ATP + Xanthosine 5'-phosphate + Ammonia <=> AMP + Diphosphate + GMP (R01230, EC 6.3.5.2). Catalysed by GMP synthase (glutamine-hydrolysing): HIBPF_01610. Alternatively: ATP + Xanthosine 5'-phosphate + L-Glutamine + H2O <=> AMP + Diphosphate + GMP + L-Glutamate (R01231, EC 6.3.5.2). Catalysed by GMP synthase (glutamine-hydrolysing): HIBPF_01610.
3) GMP <=> GDP. ATP + GMP <=> ADP + GDP (R00332, EC 2.7.4.8). Catalysed by guanylate kinase: HIBPF_20640.
4) GDP <=> GTP. ATP + GDP <=> ADP + GTP (R00330, EC 2.7.4.6). Catalysed by nucleoside-diphosphate kinase: HIBPF_14360.

## Pyrimidine ribonucleotide biosynthesis, UMP => UDP/UTP,CDP/CTP (module M00052, complete in this genome)
1) UMP <=> UDP. ATP + UMP <=> ADP + UDP (R00158, EC 2.7.4.22). Catalysed by uridylate kinase: HIBPF_12020.
2) UDP <=> UTP. ATP + UDP <=> ADP + UTP (R00156, EC 2.7.4.6). Catalysed by nucleoside-diphosphate kinase: HIBPF_14360.
3) UTP => CTP. ATP + UTP + Ammonia <=> ADP + Orthophosphate + CTP (R00571, EC 6.3.4.2). Catalysed by CTP synthase: HIBPF_11910. Alternatively: ATP + UTP + L-Glutamine + H2O <=> ADP + Orthophosphate + CTP + L-Glutamate (R00573, EC 6.3.4.2). Catalysed by CTP synthase: HIBPF_11910.
4) CTP <=> CDP. ATP + CDP <=> ADP + CTP (R00570, EC 2.7.4.6). Catalysed by nucleoside-diphosphate kinase: HIBPF_14360.

## Adenine ribonucleotide biosynthesis, IMP => ADP,ATP (module M00049, complete in this genome)
1) IMP => N6-(1,2-Dicarboxyethyl)-AMP. GTP + IMP + L-Aspartate <=> GDP + Orthophosphate + N6-(1,2-Dicarboxyethyl)-AMP (R01135, EC 6.3.4.4). Catalysed by adenylosuccinate synthase: HIBPF_10330.
2) N6-(1,2-Dicarboxyethyl)-AMP => AMP. N6-(1,2-Dicarboxyethyl)-AMP <=> Fumarate + AMP (R01083, EC 4.3.2.2). Catalysed by adenylosuccinate lyase: HIBPF_16410.
3) AMP <=> ADP. ATP + AMP <=> 2 ADP (R00127, EC 2.7.4.3). Catalysed by adenylate kinase: HIBPF_02990.
4) ADP <=> ATP. ATP + NDP <=> ADP + Nucleoside triphosphate (R00331, EC 2.7.4.6). Catalysed by nucleoside-diphosphate kinase: HIBPF_14360.

## Adenine ribonucleotide degradation, AMP => Urate (module M00958, partly present)
1) AMP => IMP. Reaction R00181. No gene is listed for this step.
2) IMP => Inosine. IMP + H2O <=> Inosine + Orthophosphate (R01126, EC 3.1.3.5). Catalysed by 5'/3'-nucleotidase: HIBPF_16810; 5'-nucleotidase / UDP-sugar diphosphatase: HIBPF_20370.
3) From the substrate of step 1: AMP => Adenosine. AMP + H2O <=> Adenosine + Orthophosphate (R00183, EC 3.1.3.5). Catalysed by 5'/3'-nucleotidase: HIBPF_16810; 5'-nucleotidase / UDP-sugar diphosphatase: HIBPF_20370.
4) Adenosine => Inosine. Adenosine + H2O <=> Inosine + Ammonia (R01560, EC 3.5.4.4). Catalysed by purine-nucleoside/S-methyl-5'-thioadenosine phosphorylase / adenosine deaminase: HIBPF_19970.
5) Inosine <=> Hypoxanthine. Inosine + Orthophosphate <=> Hypoxanthine + alpha-D-Ribose 1-phosphate (R01863, EC 2.4.2.1). Catalysed by purine-nucleoside phosphorylase: HIBPF_18160; purine-nucleoside/S-methyl-5'-thioadenosine phosphorylase / adenosine deaminase: HIBPF_19970.
6) Hypoxanthine => Xanthine. Reaction R01768 or R01769. No gene is listed for this step.
7) Xanthine => Urate. Reaction R02103 or R02107. No gene is listed for this step.

## Guanine ribonucleotide degradation, GMP => Urate (module M00959, partly present)
1) GMP => Guanosine. GMP + H2O <=> Guanosine + Orthophosphate (R01227, EC 3.1.3.5). Catalysed by 5'/3'-nucleotidase: HIBPF_16810; 5'-nucleotidase / UDP-sugar diphosphatase: HIBPF_20370.
2) Guanosine <=> Guanine. Guanosine + Orthophosphate <=> Guanine + alpha-D-Ribose 1-phosphate (R02147, EC 2.4.2.1). Catalysed by purine-nucleoside phosphorylase: HIBPF_18160; purine-nucleoside/S-methyl-5'-thioadenosine phosphorylase / adenosine deaminase: HIBPF_19970.
3) Guanine => Xanthine. Reaction R01676. No gene is listed for this step.
4) Xanthine => Urate. Reaction R02103 or R02107. No gene is listed for this step.

## Further reactions
- Adenine <=> AMP. AMP + Diphosphate <=> Adenine + 5-Phospho-alpha-D-ribose 1-diphosphate (R00190, EC 2.4.2.7). Catalysed by adenine phosphoribosyltransferase: HIBPF_06060.
- Hypoxanthine => IMP. IMP + Diphosphate <=> Hypoxanthine + 5-Phospho-alpha-D-ribose 1-diphosphate (R01132, EC 2.4.2.8). Catalysed by hypoxanthine phosphoribosyltransferase: HIBPF_11210.
- dGTP => Deoxyguanosine. dGTP + H2O <=> Deoxyguanosine + Triphosphate (R01856, EC 3.1.5.1). Catalysed by dGTPase: HIBPF_06970.
- dGMP => Deoxyguanosine. dGMP + H2O <=> Deoxyguanosine + Orthophosphate (R01968, EC 3.1.3.5). Catalysed by 5'/3'-nucleotidase: HIBPF_16810; 5'-nucleotidase / UDP-sugar diphosphatase: HIBPF_20370.
- Deoxyguanosine <=> Guanine. Deoxyguanosine + Orthophosphate <=> Guanine + 2-Deoxy-D-ribose 1-phosphate (R01969, EC 2.4.2.1). Catalysed by purine-nucleoside phosphorylase: HIBPF_18160.
- Guanine => GMP. GMP + Diphosphate <=> Guanine + 5-Phospho-alpha-D-ribose 1-diphosphate (R01229, EC 2.4.2.22, 2.4.2.8). Catalysed by hypoxanthine phosphoribosyltransferase: HIBPF_11210; xanthine phosphoribosyltransferase: HIBPF_17100.
- dGMP <=> dGDP. ATP + dGMP <=> ADP + dGDP (R02090, EC 2.7.4.8). Catalysed by guanylate kinase: HIBPF_20640.
- Uracil => UMP. UMP + Diphosphate <=> Uracil + 5-Phospho-alpha-D-ribose 1-diphosphate (R00966, EC 2.4.2.9). Catalysed by uracil phosphoribosyltransferase: HIBPF_06040; pyrimidine operon attenuation protein / uracil phosphoribosyltransferase: HIBPF_18700.
- UMP => Uridine. UMP + H2O <=> Uridine + Orthophosphate (R00963, EC 3.1.3.5). Catalysed by 5'/3'-nucleotidase: HIBPF_16810; 5'-nucleotidase / UDP-sugar diphosphatase: HIBPF_20370.
- Uridine => UMP. ATP + Uridine <=> ADP + UMP (R00964, EC 2.7.1.48). Catalysed by uridine kinase: HIBPF_19560.
- Uridine => UMP. GTP + Uridine <=> GDP + UMP (R00968, EC 2.7.1.48). Catalysed by uridine kinase: HIBPF_19560.
- Uridine <=> Uracil. Uridine + Orthophosphate <=> Uracil + alpha-D-Ribose 1-phosphate (R01876, EC 2.4.2.3). Catalysed by uridine phosphorylase: HIBPF_02230.
- CMP => Cytidine. CMP + H2O <=> Cytidine + Orthophosphate (R00511, EC 3.1.3.5). Catalysed by 5'/3'-nucleotidase: HIBPF_16810; 5'-nucleotidase / UDP-sugar diphosphatase: HIBPF_20370.
- Cytidine => CMP. ATP + Cytidine <=> ADP + CMP (R00513, EC 2.7.1.48). Catalysed by uridine kinase: HIBPF_19560.
- CMP <=> CDP. ATP + CMP <=> ADP + CDP (R00512, EC 2.7.4.25). Catalysed by CMP/dCMP kinase: HIBPF_05950.
- Cytidine => CMP. GTP + Cytidine <=> GDP + CMP (R00517, EC 2.7.1.48). Catalysed by uridine kinase: HIBPF_19560.
- Cytidine => Uridine. Cytidine + H2O <=> Uridine + Ammonia (R01878, EC 3.5.4.5). Catalysed by cytidine deaminase: HIBPF_07070.
- dUMP => dUDP. ATP + dUMP <=> ADP + dUDP (R02098, EC 2.7.4.9). Catalysed by dTMP kinase: HIBPF_18730.
- dUMP => Deoxyuridine. dUMP + H2O <=> Deoxyuridine + Orthophosphate (R02102, EC 3.1.3.5). Catalysed by 5'/3'-nucleotidase: HIBPF_16810; 5'-nucleotidase / UDP-sugar diphosphatase: HIBPF_20370.
- Deoxyuridine => dUMP. ATP + Deoxyuridine <=> ADP + dUMP (R02099, EC 2.7.1.21). Catalysed by thymidine kinase: HIBPF_18050.
- dCMP => Deoxycytidine. dCMP + H2O <=> Deoxycytidine + Orthophosphate (R01664, EC 3.1.3.5). Catalysed by 5'/3'-nucleotidase: HIBPF_16810; 5'-nucleotidase / UDP-sugar diphosphatase: HIBPF_20370.
- dCMP <=> dCDP. ATP + dCMP <=> ADP + dCDP (R01665, EC 2.7.4.25). Catalysed by CMP/dCMP kinase: HIBPF_05950.
- Deoxycytidine => Deoxyuridine. Deoxycytidine + H2O <=> Deoxyuridine + Ammonia (R02485, EC 3.5.4.5). Catalysed by cytidine deaminase: HIBPF_07070.
- dCTP => dUTP. dCTP + H2O <=> dUTP + Ammonia (R02325, EC 3.5.4.13). Catalysed by dCTP deaminase: HIBPF_19570.
- dTMP => Thymidine. dTMP + H2O <=> Thymidine + Orthophosphate (R01569, EC 3.1.3.5). Catalysed by 5'/3'-nucleotidase: HIBPF_16810; 5'-nucleotidase / UDP-sugar diphosphatase: HIBPF_20370.
- Thymidine => dTMP. ATP + Thymidine <=> ADP + dTMP (R01567, EC 2.7.1.21). Catalysed by thymidine kinase: HIBPF_18050.
- dTTP => dTMP. dTTP + H2O <=> dTMP + Diphosphate (R11323, EC 3.6.1.9). Catalysed by nucleoside triphosphate diphosphatase: HIBPF_18690.
- Adenosine <=> Adenine. Adenosine + Orthophosphate <=> Adenine + alpha-D-Ribose 1-phosphate (R01561, EC 2.4.2.1). Catalysed by purine-nucleoside phosphorylase: HIBPF_18160; purine-nucleoside/S-methyl-5'-thioadenosine phosphorylase / adenosine deaminase: HIBPF_19970.
- Xanthine => Xanthosine 5'-phosphate. Xanthosine 5'-phosphate + Diphosphate <=> Xanthine + 5-Phospho-alpha-D-ribose 1-diphosphate (R02142, EC 2.4.2.22, 2.4.2.8). Catalysed by hypoxanthine phosphoribosyltransferase: HIBPF_11210; xanthine phosphoribosyltransferase: HIBPF_17100.
- Xanthosine 5'-phosphate => Xanthosine. Xanthosine 5'-phosphate + H2O <=> Xanthosine + Orthophosphate (R02719, EC 3.1.3.5). Catalysed by 5'/3'-nucleotidase: HIBPF_16810; 5'-nucleotidase / UDP-sugar diphosphatase: HIBPF_20370.
- Xanthosine <=> Xanthine. Xanthosine + Orthophosphate <=> Xanthine + alpha-D-Ribose 1-phosphate (R02297, EC 2.4.2.1). Catalysed by purine-nucleoside phosphorylase: HIBPF_18160.
- ATP => AMP. ATP + H2O <=> AMP + Diphosphate (R00087, EC 3.6.1.9). Catalysed by nucleoside triphosphate diphosphatase: HIBPF_18690.
- ATP => dATP. ATP + Formate <=> dATP + CO2 + H2O (R11634, EC 1.1.98.6). Catalysed by ribonucleoside-triphosphate reductase (formate): HIBPF_00740.
- GTP => GMP. GTP + H2O <=> GMP + Diphosphate (R00426, EC 3.6.1.9). Catalysed by nucleoside triphosphate diphosphatase: HIBPF_18690.
- GTP => dGTP. GTP + Formate <=> dGTP + CO2 + H2O (R11633, EC 1.1.98.6). Catalysed by ribonucleoside-triphosphate reductase (formate): HIBPF_00740.
- UTP => UMP. UTP + H2O <=> UMP + Diphosphate (R00662, EC 3.6.1.9). Catalysed by nucleoside triphosphate diphosphatase: HIBPF_18690.
- UTP => dUTP. UTP + Formate <=> dUTP + CO2 + H2O (R11635, EC 1.1.98.6). Catalysed by ribonucleoside-triphosphate reductase (formate): HIBPF_00740.
- CTP => CMP. CTP + H2O <=> CMP + Diphosphate (R00515, EC 3.6.1.9). Catalysed by nucleoside triphosphate diphosphatase: HIBPF_18690.
- CTP => dCTP. CTP + Formate <=> dCTP + CO2 + H2O (R11636, EC 1.1.98.6). Catalysed by ribonucleoside-triphosphate reductase (formate): HIBPF_00740.
- XTP => Xanthosine 5'-phosphate. XTP + H2O <=> Xanthosine 5'-phosphate + Diphosphate (R02720, EC 3.6.1.66). Catalysed by XTP/dITP diphosphohydrolase: orfM (HIBPF_02030).
- dIDP <=> dITP. ATP + dIDP <=> ADP + dITP (R03530, EC 2.7.4.6). Catalysed by nucleoside-diphosphate kinase: HIBPF_14360.
- dITP => 2'-Deoxyinosine 5'-phosphate. dITP + H2O <=> 2'-Deoxyinosine 5'-phosphate + Diphosphate (R03531, EC 3.6.1.66). Catalysed by XTP/dITP diphosphohydrolase: orfM.
- 2'-Deoxyinosine 5'-phosphate => Deoxyinosine. 2'-Deoxyinosine 5'-phosphate + H2O <=> Deoxyinosine + Orthophosphate (R12958, EC 3.1.3.5). Catalysed by 5'/3'-nucleotidase: HIBPF_16810; 5'-nucleotidase / UDP-sugar diphosphatase: HIBPF_20370.
- Deoxyinosine <=> Hypoxanthine. Deoxyinosine + Orthophosphate <=> Hypoxanthine + 2-Deoxy-D-ribose 1-phosphate (R02748, EC 2.4.2.1). Catalysed by purine-nucleoside phosphorylase: HIBPF_18160.
- IDP <=> ITP. ATP + IDP <=> ADP + ITP (R00722, EC 2.7.4.6). Catalysed by nucleoside-diphosphate kinase: HIBPF_14360.
- dAMP <=> dADP. ATP + dAMP <=> ADP + dADP (R01547, EC 2.7.4.3). Catalysed by adenylate kinase: HIBPF_02990.
- dAMP => Deoxyadenosine. dAMP + H2O <=> Deoxyadenosine + Orthophosphate (R02088, EC 3.1.3.5). Catalysed by 5'/3'-nucleotidase: HIBPF_16810; 5'-nucleotidase / UDP-sugar diphosphatase: HIBPF_20370.
- Deoxyadenosine <=> Adenine. Deoxyadenosine + Orthophosphate <=> Adenine + 2-Deoxy-D-ribose 1-phosphate (R02557, EC 2.4.2.1). Catalysed by purine-nucleoside phosphorylase: HIBPF_18160.

## Modules complete in this genome
- Adenine ribonucleotide biosynthesis, IMP => ADP,ATP (M00049)
- Guanine ribonucleotide biosynthesis, IMP => GDP,GTP (M00050)
- Pyrimidine ribonucleotide biosynthesis, UMP => UDP/UTP,CDP/CTP (M00052)
- Deoxyribonucleotide biosynthesis, ADP/GDP/CDP/UDP => dATP/dGTP/dCTP/dUTP (M00053)
- Pyrimidine deoxyribonucleotide biosynthesis, UDP => dTTP (M00938)
